One subsystem of 702439.159 (emmamglass/Bacterial_Pathogens_GENRE_Database), a genome-scale metabolic model of Prevotella nigrescens F0103: 6 reactions and 8 genes.
The model file names no subsystems; reactions are grouped by the subsystem or pathway that their identifiers have in BiGG, VMH, KEGG or MetaCyc, so a group may be only a fragment of its pathway.
Identifiers like pit:PIN17_0280 are KEGG genes, often of other species, which seem to stand in for this genome's matching genes.

- 6-O-phosphonato-alpha-D-glucopyranose → Inositol 3-phosphate in the cytosol. 1D-myo-inositol-3-phosphate lyase (isomerizing) (EC 5.5.1.4), encoded by pit:PIN17_0280.
- ATP + D-Glucose ⇌ ADP + H+ + D-glucose-6-phosphate in the cytosol. Hexokinase (EC 2.7.1.1, 2.7.1.2), encoded by pit:PIN17_A1688 or myl:C3E77_01360.
- Glucose-1-phosphate + TTP ⇌ PPi + dTDPglucose in the cytosol. Dttp:Alpha-D-Glucose-1-Phosphate Thymidylyltransferase (EC 2.7.7.24), encoded by xyl:ET495_09035 or pit:PIN17_A1835.
- dTDPglucose → H2O + dTDP-4-oxo-6-deoxy-D-glucose in the cytosol. Dtdp-Glucose 4,6-Dehydratase (EC 4.2.1.46), encoded by pit:PIN17_A1761.
- dTDP-4-oxo-6-deoxy-D-glucose ⇌ dTDP-4-oxo-L-rhamnose in the cytosol. dTDP-4-dehydro-6-deoxy-D-glucose 3,5-epimerase (EC 5.1.3.13), encoded by pit:PIN17_A1769.
- dTDP-4-oxo-L-rhamnose + NADPH + H+ ⇌ dTDP-rhamnose + NADP in the cytosol. Dtdp-4-Dehydrorhamnose Reductase (EC 1.1.1.133), encoded by pit:PIN17_A1691.

Genes: pit:PIN17_A1691, pit:PIN17_0280, pit:PIN17_A1688, myl:C3E77_01360, pit:PIN17_A1769, pit:PIN17_A1761, xyl:ET495_09035, pit:PIN17_A1835

Subsystem: Streptomycin biosynthesis